N-glycan degradation in Helicobacter pylori A45
Subsystem of AGORA2 Helicobacter pylori A45, a genome-scale metabolic model of Helicobacter pylori A45, version 2.01. It holds 3 reactions and 3 genes.
Reactions are grouped by the subsystem they have in other AGORA2 strains.

1. CMP-N-acetylneuraminate:alpha-N-acetylneuraminyl-2,3-beta-D-galactoside alpha-2,8-N-acetylneuraminyltransferase (ANANBGANANT)
   CMP-N-acetyl-beta-neuraminate(2-) + alpha-N-acetylneuraminosyl-(2->3)-beta-D-galactosyl-(1->4)-beta-D-glucosylceramide(1-) ⇌ CMP + GD3 + proton  (cytoplasm)
   Genes: C528_RS14415

2. CMP-N-acetylneuraminate:alpha-N-acetylneuraminyl-2,3-beta-D-galactoside alpha-2,8-N-acetylneuraminyltransferase (ANANGAANT)
   alpha-N-Acetylneuraminyl-2,3-beta-D-galactosyl-R + CMP-N-acetyl-beta-neuraminate(2-) ⇌ alpha-N-Acetylneuraminyl-2,8-alpha-N-acetylneuraminyl-2,3-beta-D- galactosyl-R + CMP + proton  (cytoplasm)
   Genes: C528_RS14415

3. UDP-alpha-D-galactose:D-galactosyl-(1->4)-beta-D-glucosyl-R 3-beta-galactosyltransferase (GALGGT)
   D-Galactosyl-1,4-beta-D-glucosyl-R + UDP-D-galactose(2-) ⇌ D-Galactosyl-1,3-beta-D-galactosyl-1,4-beta-D-glucosyl-R + proton + UDP  (cytoplasm)
   Genes: C528_RS15810 or WP_001917519.1